Vancomycin resistance - Peptoniphilus sp. GNH
KEGG pathway amei01502
Organism: Peptoniphilus sp. GNH (Prokaryotes > Bacteria > other Bacillota > Peptoniphilus)
Genes are placed on KEGG's reference pathway by orthology. The organism may not use every step.
Class: Human Diseases > Drug resistance: antimicrobial

## Genes
  LV469_07000: D-alanine--D-alanine ligase [K01921; EC 6.3.2.4]
  alr (LV469_04465): alanine racemase [K01775; EC 5.1.1.1]
  LV469_06995: UDP-N-acetylmuramoyl-tripeptide--D-alanyl-D-alanine ligase [K01929; EC 6.3.2.10]
  mraY (LV469_03325): phospho-N-acetylmuramoyl-pentapeptide-transferase [K01000; EC 2.7.8.13]
  murG (LV469_03310): undecaprenyldiphospho-muramoylpentapeptide beta-N-acetylglucosaminyltransferase [K02563; EC 2.4.1.227]
